Cardiolipin Biosynthesis CL(i-14:0/i-12:0/i-21:0/a-13:0) (SMP0061917, PW062869)

Organism: Homo sapiens
Category: Disease

Summary
Cardiolipin (CL) is an important component of the inner mitochondrial membrane where it constitutes about 20% of the total lipid composition. It is essential for the optimal function of numerous enzymes that are involved in mitochondrial energy metabolism. (Wikipedia) Cardiolipin biosynthesis occurs mainly in the mitochondria, but there also exists an alternative synthesis route for CDP-diacylglycerol that takes place in the endoplasmic reticulum. This second route may supplement this pathway. All membrane-localized enzymes are coloured dark green in the image. First, dihydroxyacetone phosphate (or glycerone phosphate) from glycolysis is used by the cytosolic enzyme glycerol-3-phosphate dehydrogenase [NAD(+)] to synthesize sn-glycerol 3-phosphate. Second, the mitochondrial outer membrane enzyme glycerol-3-phosphate acyltransferase esterifies an acyl-group to the sn-1 position of sn-glycerol 3-phosphate to form 1-acyl-sn-glycerol 3-phosphate (lysophosphatidic acid or LPA). Third, the enzyme 1-acyl-sn-glycerol-3-phosphate acyltransferase converts LPA into phosphatidic acid (PA or 1,2-diacyl-sn-glycerol 3-phosphate) by esterifying an acyl-group to the sn-2 position of the glycerol backbone. PA is then transferred to the inner mitochondrial membrane to continue cardiolipin synthesis. Fourth, magnesium-dependent phosphatidate cytidylyltransferase catalyzes the conversion of PA into CDP-diacylglycerol. Fifth, CDP-diacylglycerol--glycerol-3-phosphate 3-phosphatidyltransferase synthesizes phosphatidylglycerophosphate (PGP). Sixth, phosphatidylglycerophosphatase and protein-tyrosine phosphatase dephosphorylates PGP to form phosphatidylglycerol (PG). Last, cardiolipin synthase catalyzes the synthesis of cardiolipin by transferring a phosphatidyl group from a second CDP-diacylglycerol to PG. It requires a divalent metal cation cofactor. Newly synthesized cardiolipins undergo remodeling, a process carried out by the enzyme tafazzin. A mutated tafazzin gene disrupts this post-synthetic remodeling and causes Barth syndrome (BTHS), an X-linked human disease (PMID: 16973164). BTHS patients seem to lack acyl specificity and consequently, many potential cardiolipin species can exist (PMID: 16226238).

Reactions
1. NADH + Dihydroxyacetone phosphate + Hydrogen Ion => NAD + Glycerol 3-phosphate; catalyst: Glycerol-3-phosphate dehydrogenase [NAD(+)], cytoplasmic (GPD1)
2. Isotetradecanoyl-CoA + Glycerol 3-phosphate => Coenzyme A + LPA(i-14:0/0:0); catalyst: Glycerol-3-phosphate acyltransferase 1, mitochondrial (GPAM)
3. LPA(i-14:0/0:0) + Isododecanoyl-CoA => Coenzyme A + PA(i-14:0/i-12:0); catalyst: 1-acyl-sn-glycerol-3-phosphate acyltransferase epsilon (AGPAT5)
4. PA(i-14:0/i-12:0) + Cytidine triphosphate => CDP-DG(i-14:0/i-12:0) + Pyrophosphate; catalyst: Phosphatidate cytidylyltransferase 2 (CDS2); EC 2.7.7.41
5. CDP-DG(i-14:0/i-12:0) + Glycerol 3-phosphate => Cytidine monophosphate + PGP(i-14:0/i-12:0); catalyst: CDP-diacylglycerol--glycerol-3-phosphate 3-phosphatidyltransferase, mitochondrial (PGS1); EC 2.7.8.5
6. Water + PGP(i-14:0/i-12:0) => PG(i-14:0/i-12:0) + Phosphate; catalyst: Phosphatidylglycerophosphatase and protein-tyrosine phosphatase 1 (PTPMT1)
7. PG(i-14:0/i-12:0) + CDP-DG(i-21:0/a-13:0) => Cytidine monophosphate + CL(i-14:0/i-12:0/i-21:0/a-13:0); catalyst: Cardiolipin synthase (CRLS1)

Linked pathways
Glycolysis via Dihydroxyacetone phosphate

Proteins
Phosphatidate cytidylyltransferase 2 (CDS2, O95674); Cardiolipin synthase (CRLS1, Q9UJA2); CDP-diacylglycerol--glycerol-3-phosphate 3-phosphatidyltransferase, mitochondrial (PGS1, Q32NB8); Glycerol-3-phosphate acyltransferase 1, mitochondrial (GPAM, Q9HCL2); Glycerol-3-phosphate dehydrogenase [NAD(+)], cytoplasmic (GPD1, P21695); Phosphatidylglycerophosphatase and protein-tyrosine phosphatase 1 (PTPMT1, Q8WUK0); 1-acyl-sn-glycerol-3-phosphate acyltransferase epsilon (AGPAT5, Q9NUQ2)

Metabolites
CDP-DG(i-14:0/i-12:0); CDP-DG(i-21:0/a-13:0); CL(i-14:0/i-12:0/i-21:0/a-13:0); Coenzyme A; Cytidine monophosphate; Cytidine triphosphate; Dihydroxyacetone phosphate; Glycerol 3-phosphate; Hydrogen Ion; Isododecanoyl-CoA; Isotetradecanoyl-CoA; LPA(i-14:0/0:0); NAD; NADH; PA(i-14:0/i-12:0); PG(i-14:0/i-12:0); PGP(i-14:0/i-12:0); Phosphate; Pyrophosphate; Water

References
PMID 16678169, PMID 21173190, PMID 22409430, PMID 18238778, PMID 16460752, PMID 24549054, PMID 7772607, PMID 14702039, PMID 17974005